Folate biosynthesis in Curtobacterium sp. Leaf154
Subsystem of Curtobacterium sp. Leaf154 (dtriadis/ModelSEEDpy), a genome-scale metabolic model of Curtobacterium sp. Leaf154. It holds 12 reactions and 8 genes.
The model file names no subsystems; reactions are grouped by the subsystem or pathway that their identifiers have in BiGG, VMH, KEGG or MetaCyc, so a group may be only a fragment of its pathway.

1. 2-amino-4-hydroxy-6-(D-erythro-1,2,3-trihydroxypropyl)-7,8-dihydropteridine glycolaldehyde-lyase (rxn02504_c0), EC 4.1.2.25
   Dihydroneopterin <=> Glycolaldehyde + 6-hydroxymethyl dihydropterin  (cytosol)
   Genes: ASF75_RS14250

2. ATP:2-amino-4-hydroxy-6-hydroxymethyl-7,8-dihydropteridine 6'-pyrophosphotransferase (rxn02503_c0), EC 2.7.6.3
   ATP + 6-hydroxymethyl dihydropterin => AMP + H+ + 2-Amino-4-hydroxy-6-hydroxymethyl-7-8-dihydropteridinediphosphate  (cytosol)
   Genes: ASF75_RS14245

3. 2-amino-4-hydroxy-6-hydroxymethyl-7,8-dihydropteridine-diphosphate:4-aminobenzoate 2-amino-4-hydroxydihydropteridine-6-methenyltransferase (rxn02201_c0), EC 2.5.1.15
   ABEE + 2-Amino-4-hydroxy-6-hydroxymethyl-7-8-dihydropteridinediphosphate => PPi + H+ + Dihydropteroate  (cytosol)
   Genes: ASF75_RS14255 or ASF75_RS14245

4. 2-amino-4-hydroxy-6-hydroxymethyl-7,8-dihydropteridine:4-aminobenzoate 2-amino-4-hydroxydihydropteridine-6-methenyltransferase (rxn02200_c0), EC 2.5.1.15
   ABEE + 6-hydroxymethyl dihydropterin <=> H2O + Dihydropteroate  (cytosol)
   Genes: ASF75_RS14255 or ASF75_RS14245

5. 7,8-dihydropteroate:L-glutamate ligase (ADP-forming) (rxn01603_c0), EC 6.3.2.12, 6.3.2.17
   ATP + L-Glutamate + Dihydropteroate => ADP + Phosphate + H+ + Dihydrofolate  (cytosol)
   Genes: ASF75_RS11060 and ASF75_RS11060

6. chorismate:L-glutamine aminotransferase (rxn01257_c0), EC 2.6.1.85
   L-Glutamine + Chorismate <=> L-Glutamate + ADC  (cytosol)
   Genes: ASF75_RS14950

7. Tetrahydrofolate:L-glutamate gamma-ligase (ADP-forming) (rxn00689_c0), EC 6.3.2.17
   ATP + L-Glutamate + Tetrahydrofolate => ADP + Phosphate + H+ + THF-L-glutamate  (cytosol)
   Genes: ASF75_RS11060

8. 4-amino-4-deoxychorismate pyruvate-lyase (rxn03841_c0), EC 4.1.3.38
   ADC => Pyruvate + H+ + ABEE  (cytosol)
   Genes: ASF75_RS10885

9. GTP 8,9-hydrolase (rxn00302_c0), EC 3.5.4.16
   H2O + GTP => Formamidopyrimidine nucleoside triphosphate  (cytosol)
   Genes: ASF75_RS13480

10. formamidopyrimidine nucleoside triphosphate amidohydrolase (rxn03419_c0), EC 3.5.4.16
   H2O + Formamidopyrimidine nucleoside triphosphate <=> Formate + H+ + 2,5-Diaminopyrimidine nucleoside triphosphate  (cytosol)
   Genes: ASF75_RS13480

11. 2,5-Diaminopyrimidine nucleoside triphosphate mutase (rxn03421_c0), EC 3.5.4.16
   2,5-Diaminopyrimidine nucleoside triphosphate <=> 2,5-Diamino-6-(5'-triphosphoryl-3',4'-trihydroxy-2'-oxopentyl)- amino-4-oxopyrimidine  (cytosol)
   Genes: ASF75_RS13480

12. 2-Amino-4-hydroxy-6-(erythro-1,2,3-trihydroxypropyl) dihydropteridine triphosphate hydrolase (rxn03174_c0), EC 3.5.4.16
   2,5-Diamino-6-(5'-triphosphoryl-3',4'-trihydroxy-2'-oxopentyl)- amino-4-oxopyrimidine => H2O + 7,8-Dihydroneopterin 3'-triphosphate  (cytosol)
   Genes: ASF75_RS13480 or ASF75_RS01630